One subsystem of NP_bin_38_pep (JianfengLiu1/Biohydrogen_GEMs_iMeta), a genome-scale metabolic model of an organism or community that the file does not name: 4 reactions.
The model file names no subsystems; reactions are grouped by the subsystem or pathway that their identifiers have in BiGG, VMH, KEGG or MetaCyc, so a group may be only a fragment of its pathway.

1. HCITI
   2 Hydroxybutane 1 2 4 tricarboxylate <-> Homoisocitrate C7H7O7  (cytosol)

2. HICITD
   Homoisocitrate C7H7O7 + NAD+ -> 2 Oxoadipate + CO2 + 3 H+ + NADH  (cytosol)

3. PYAS
   L-Aspartate 4-semialdehyde + Pyruvate -> (2S,4S)-4-Hydroxy-2,3,4,5-tetrahydrodipicolinate + H2O + H+  (cytosol)

4. THDPS_2
   2,3,4,5-Tetrahydrodipicolinate + H2O + Succinyl-CoA -> CoA + N-Succinyl-2-L-amino-6-oxoheptanedioate  (cytosol)

Subsystem: Lysine biosynthesis